lane121s003960_shovill (franciscozorrilla/soil_auxo): Central Metabolism
Organism: an organism or community that the file does not name
3 reactions and 8 genes.
The model file names no subsystems; reactions are grouped by the subsystem or pathway that their identifiers have in BiGG, VMH, KEGG or MetaCyc, so a group may be only a fragment of its pathway.

reaction | equation | compartment | EC | gene rule | PMID
13PPDH: 1,3-propanediol dehydrogenase | 3-Hydroxypropanal + H+ + NADH <-> 1,3-Propanediol + NAD+ | cytosol | 1.1.1.202 | contig00038_17 or contig00046_18 | -
IBTMr: Isobutyryl-CoA mutase | Butanoyl-CoA <-> Isobutyryl-CoA | cytosol | 5.4.99.13 | contig00010_38 and contig00010_39 | -
OCOAT1: 3-oxoacid CoA-transferase (Succinyl-CoA: acetoacetate) | Acetoacetate + Succinyl-CoA <-> Acetoacetyl-CoA + Succinate | cytosol | 2.8.3.5 | (contig00004_161 and contig00025_16) or (contig00004_162 and contig00025_17) or (contig00025_16 and contig00025_17) | -

Genes: contig00038_17, contig00046_18, contig00010_38, contig00010_39, contig00004_161, contig00025_16, contig00004_162, contig00025_17